Fatty acid biosynthesis in Bacteroides thetaiotaomicron
Subsystem of 818.1357 (emmamglass/ProbioticsAndWomensHealth), a genome-scale metabolic model of Bacteroides thetaiotaomicron. It holds 43 reactions and 20 genes.
The model file names no subsystems; reactions are grouped by the subsystem or pathway that their identifiers have in BiGG, VMH, KEGG or MetaCyc, so a group may be only a fragment of its pathway.
Gene identifiers with a prefix, such as bth:BT_4206, appear to be sequence matches in KEGG and can belong to other species.

1. Fatty-Acid Synthase, EC 2.3.1.85, 2.3.1.86, 4.2.1.58
   (R)-3-Hydroxyoctanoyl-[acyl-carrier protein] <-> (2E)-Octenoyl-[acp] + H2O  (cytosol)
   Genes: bth:BT_4206

2. Trans Oct-2-Enoyl-[Acp] Reductase, EC 1.3.1.9, 2.3.1.86
   Octanoyl-ACP + NAD <-> NADH + H+ + (2E)-Octenoyl-[acp]  (cytosol)
   Genes: bth:BT_1555 or bth:BT_4188

3. Enoyl-[Acyl-Carrier-Protein] Reductase (Nadph) (N-C8:0), EC 1.3.1.10, 1.3.1.39, 2.3.1.85
   NADPH + H+ + (2E)-Octenoyl-[acp] <-> NADP + Octanoyl-ACP  (cytosol)
   Genes: bth:BT_4188

4. Fatty-Acyl-Acp Hydrolase (N-C8:0), EC 3.1.2.-, 3.1.2.14
   H2O + Octanoyl-ACP <-> octanoate + H+ + ACP  (cytosol)
   Genes: btho:Btheta7330_00968

5. Fatty-Acyl-Acp Hydrolase (N-C10:0), EC 3.1.2.-, 3.1.2.14
   H2O + Decanoyl-ACP <-> Decanoate + H+ + ACP  (cytosol)
   Genes: btho:Btheta7330_00968

6. 3.1.2.21-RXN, EC 3.1.2.14
   H2O + Dodecanoyl-ACP <-> ddca + H+ + ACP  (cytosol)
   Genes: btho:Btheta7330_00968

7. 3-oxo-hexanoyl-[acyl-carrier protein] synthase, EC 2.3.1.179, 2.3.1.180, 2.3.1.41
   Malonyl-acyl-carrierprotein- + Butyryl-ACP <-> CO2 + 3-Oxohexanoyl-[acp] + ACP  (cytosol)
   Genes: bth:BT_3358

8. 3-Hydroxyhexanoyl-[Acyl-Carrier Protein] Reductase, EC 1.1.1.100, 2.3.1.85, 2.3.1.86
   NADP + D-3-Hydroxyhexanoyl-[acp] <-> 3-Oxohexanoyl-[acp] + NADPH  (cytosol)
   Genes: bth:BT_3771 or vai:BU251_05405 or drc:G0Q07_19920 or pob:LPB03_14960 or dwd:DSCW_59070 or acac:EYQ97_10910

9. 3-oxoacyl-[acyl-carrier-protein] synthase, EC 2.3.1.179, 2.3.1.180, 2.3.1.41
   Myristoyl-ACP + Malonyl-acyl-carrierprotein- <-> CO2 + 3-oxohexadecanoyl-acp + ACP  (cytosol)
   Genes: bth:BT_3358

10. (3R)-3-Hydroxypalmitoyl-[acyl-carrier-protein]:NADP+ oxidoreductase, EC 1.1.1.100, 2.3.1.85, 2.3.1.86
   NADP + 2 H+ + R-3-hydroxypalmitoyl-acyl-carrierprotein- <-> 3-oxohexadecanoyl-acp + NADPH  (cytosol)
   Genes: bth:BT_3771 or vai:BU251_05405 or drc:G0Q07_19920 or pob:LPB03_14960 or dwd:DSCW_59070 or acac:EYQ97_10910

11. 3-oxo-decanoyl-[acyl-carrier protein] synthase, EC 2.3.1.179, 2.3.1.180, 2.3.1.41
   Octanoyl-ACP + Malonyl-acyl-carrierprotein- <-> CO2 + 3-oxodecanoyl-acp + ACP  (cytosol)
   Genes: bth:BT_3358

12. (3R)-3-Hydroxydecanoyl-[acyl-carrier-protein]:NADP+ oxidoreductase, EC 1.1.1.100, 2.3.1.85, 2.3.1.86
   NADP + (R)-3-Hydroxydecanoyl-[acyl-carrier protein] <-> 3-oxodecanoyl-acp + NADPH + H+  (cytosol)
   Genes: bth:BT_3771 or vai:BU251_05405 or drc:G0Q07_19920 or pob:LPB03_14960 or dwd:DSCW_59070 or acac:EYQ97_10910

13. Beta-Ketoacyl-Acp Synthetase, EC 2.3.1.179, 2.3.1.180, 2.3.1.41
   Dodecanoyl-ACP + Malonyl-acyl-carrierprotein- <-> CO2 + 3-oxotetradecanoyl-acp + ACP  (cytosol)
   Genes: bth:BT_3358

14. 3-Oxo-Meristoyl-[Acyl-Carrier Protein] Reductase, EC 1.1.1.100, 2.3.1.85, 2.3.1.86
   NADP + HMA <-> 3-oxotetradecanoyl-acp + NADPH  (cytosol)
   Genes: bth:BT_3771 or vai:BU251_05405 or drc:G0Q07_19920 or pob:LPB03_14960 or dwd:DSCW_59070 or acac:EYQ97_10910

15. 3-oxo-octanoyl-[acyl-carrier protein] synthase, EC 2.3.1.179, 2.3.1.180, 2.3.1.41
   H+ + Hexanoyl-ACP + Malonyl-acyl-carrierprotein- <-> CO2 + 3-oxooctanoyl-acp + ACP  (cytosol)
   Genes: bth:BT_3358

16. (3R)-3-Hydroxyoctanoyl-[acyl-carrier-protein]:NADP+ oxidoreductase, EC 1.1.1.100, 2.3.1.85, 2.3.1.86
   NADP + (R)-3-Hydroxyoctanoyl-[acyl-carrier protein] <-> 3-oxooctanoyl-acp + NADPH + H+  (cytosol)
   Genes: bth:BT_3771 or vai:BU251_05405 or drc:G0Q07_19920 or pob:LPB03_14960 or dwd:DSCW_59070 or acac:EYQ97_10910

17. Acetoacetyl-[Acyl-Carrier Protein] Synthase, EC 2.3.1.179, 2.3.1.180, 2.3.1.41
   Acetyl-ACP + Malonyl-acyl-carrierprotein- <-> CO2 + Acetoacetyl-ACP + ACP  (cytosol)
   Genes: bth:BT_3358

18. (3R)-3-Hydroxybutanoyl-[acyl-carrier protein]:NADP+ oxidoreductase, EC 1.1.1.100, 2.3.1.85, 2.3.1.86
   NADP + (R)-3-Hydroxybutanoyl-[acyl-carrier protein] <-> Acetoacetyl-ACP + NADPH  (cytosol)
   Genes: bth:BT_3771 or vai:BU251_05405 or drc:G0Q07_19920 or pob:LPB03_14960 or dwd:DSCW_59070 or acac:EYQ97_10910

19. 3-oxo-dodecanoyl-[acyl-carrier protein] synthase, EC 2.3.1.179, 2.3.1.180, 2.3.1.41
   Decanoyl-ACP + Malonyl-acyl-carrierprotein- <-> CO2 + 3-oxododecanoyl-acp + ACP  (cytosol)
   Genes: bth:BT_3358

20. 3-Oxo-Dodecanoyl-[Acyl-Carrier Protein] Reductase, EC 1.1.1.100, 2.3.1.85, 2.3.1.86
   NADP + D-3-Hydroxydodecanoyl-[acp] <-> 3-oxododecanoyl-acp + NADPH  (cytosol)
   Genes: bth:BT_3771 or vai:BU251_05405 or drc:G0Q07_19920 or pob:LPB03_14960 or dwd:DSCW_59070 or acac:EYQ97_10910

21. 3-Oxoacyl-[Acyl-Carrier-Protein] Synthase Homolog, EC 2.3.1.-, 2.3.1.179, 2.3.1.41
   H+ + hexadecanoyl-acp + Malonyl-acyl-carrierprotein- <-> 3-Oxostearoyl-[acp] + CO2 + ACP  (cytosol)
   Genes: bth:BT_3358

22. FabD, EC 2.3.1.39, 2.3.1.85, 2.3.1.86
   H+ + Malonyl-CoA + ACP <-> CoA + Malonyl-acyl-carrierprotein-  (cytosol)
   Genes: bth:BT_0789

23. Oleoyl-[acyl-carrier-protein] hydrolase, EC 2.3.1.85, 3.1.2.14
   H2O + hexadecanoyl-acp <-> Palmitate + ACP  (cytosol)

24. Acyl-Coenzyme A Ligase, EC 6.2.1.3
   Palmitate + ATP + CoA -> PPi + AMP + H+ + Palmitoyl-CoA  (cytosol)
   Genes: bli:BL01325 or bth:BT_2154 or bth:BT_1226 or cdy:F3K33_18190 or btho:Btheta7330_02274 or bth:BT_3550

25. Fatty-Acid Synthase, EC 2.3.1.85, 2.3.1.86, 4.2.1.58
   D-3-Hydroxyhexanoyl-[acp] <-> (2E)-Hexenoyl-[acp] + H2O  (cytosol)
   Genes: bth:BT_4206

26. Trans Hex-2-Enoyl-[Acp]-Reductase, EC 1.3.1.9, 2.3.1.86
   Hexanoyl-ACP + NAD <-> NADH + H+ + (2E)-Hexenoyl-[acp]  (cytosol)
   Genes: bth:BT_1555 or bth:BT_4188

27. Enoyl-[Acyl-Carrier-Protein] Reductase (Nadph) (N-C6:0), EC 1.3.1.10, 1.3.1.39, 2.3.1.85
   NADPH + H+ + (2E)-Hexenoyl-[acp] <-> NADP + Hexanoyl-ACP  (cytosol)
   Genes: bth:BT_4188

28. Fatty-Acid Synthase, EC 2.3.1.85, 2.3.1.86, 4.2.1.58
   (R)-3-Hydroxydecanoyl-[acyl-carrier protein] <-> (2E)-Decenoyl-[acp] + H2O + H+  (cytosol)
   Genes: bth:BT_4206

29. 2enoyl-acp reductase (c10:0), EC 1.3.1.9, 2.3.1.86
   Decanoyl-ACP + NAD <-> NADH + 2 H+ + (2E)-Decenoyl-[acp]  (cytosol)
   Genes: bth:BT_1555 or bth:BT_4188

30. Enoyl-[Acyl-Carrier-Protein] Reductase (Nadph) (N-C10:0), EC 1.3.1.10, 2.3.1.85
   NADPH + 2 H+ + (2E)-Decenoyl-[acp] <-> NADP + Decanoyl-ACP  (cytosol)
   Genes: bth:BT_4188

31. Crotonoyl-[Acyl-Carrier-Protein] Hydratase, EC 4.2.1.58
   (R)-3-Hydroxybutanoyl-[acyl-carrier protein] <-> But-2-enoyl-[acyl-carrier protein] + H2O  (cytosol)
   Genes: bth:BT_4206

32. 2enoyl-acp reductase (c4:0), EC 1.3.1.9, 2.3.1.86
   Butyryl-ACP + NAD <-> NADH + 2 H+ + But-2-enoyl-[acyl-carrier protein]  (cytosol)
   Genes: bth:BT_1555 or bth:BT_4188

33. Enoyl-[Acyl-Carrier-Protein] Reductase (Nadph) (N-C4:0), EC 1.3.1.10
   NADPH + 2 H+ + But-2-enoyl-[acyl-carrier protein] <-> NADP + Butyryl-ACP  (cytosol)
   Genes: bth:BT_4188

34. Fatty-Acid Synthase, EC 2.3.1.85, 2.3.1.86, 4.2.1.58
   D-3-Hydroxydodecanoyl-[acp] <-> (2E)-Dodecenoyl-[acp] + H2O  (cytosol)
   Genes: bth:BT_4206

35. Trans Dodec-2-Enoyl-[Acp] Reductase, EC 1.3.1.9, 2.3.1.86
   Dodecanoyl-ACP + NAD <-> NADH + 2 H+ + (2E)-Dodecenoyl-[acp]  (cytosol)
   Genes: bth:BT_1555 or bth:BT_4188

36. Enoyl-[Acyl-Carrier-Protein] Reductase (Nadph) (N-C12:0), EC 1.3.1.10, 1.3.1.39, 2.3.1.85
   NADPH + 2 H+ + (2E)-Dodecenoyl-[acp] <-> NADP + Dodecanoyl-ACP  (cytosol)
   Genes: bth:BT_4188

37. Fatty-Acid Synthase, EC 2.3.1.85, 2.3.1.86, 4.2.1.59
   HMA <-> (2E)-Tetradecenoyl-[acp] + H2O  (cytosol)
   Genes: bth:BT_4206

38. C-acyltransferase(decarboxylating, oxoacyl- and enoyl-reducing), EC 1.3.1.9, 2.3.1.86
   Myristoyl-ACP + NAD <-> NADH + 2 H+ + (2E)-Tetradecenoyl-[acp]  (cytosol)
   Genes: bth:BT_1555 or bth:BT_4188

39. C-acyltransferase(decarboxylating, oxoacyl- and enoyl-reducing and, EC 1.3.1.10, 2.3.1.85
   NADP + Myristoyl-ACP <-> NADPH + 2 H+ + (2E)-Tetradecenoyl-[acp]  (cytosol)
   Genes: bth:BT_4188

40. Fatty-Acid Synthase, EC 2.3.1.85, 2.3.1.86, 4.2.1.61
   R-3-hydroxypalmitoyl-acyl-carrierprotein- + 2 H+ <-> (2E)-Hexadecenoyl-[acp] + H2O  (cytosol)
   Genes: bth:BT_4206

41. 2enoyl-acp reductase (c16:0), EC 1.3.1.9, 2.3.1.86
   hexadecanoyl-acp + NAD <-> NADH + H+ + (2E)-Hexadecenoyl-[acp]  (cytosol)
   Genes: bth:BT_1555 or bth:BT_4188

42. Hexadecanoyl-[Acyl-Carrier Protein:Malonyl-Coa, EC 1.3.1.10, 2.3.1.85
   NADPH + H+ + (2E)-Hexadecenoyl-[acp] <-> NADP + hexadecanoyl-acp  (cytosol)
   Genes: bth:BT_4188

43. ACCOACr, EC 6.4.1.2
   ATP + Acetyl-CoA + H2CO3 -> Malonyl-CoA + ADP + Phosphate + H+  (cytosol)
   Genes: bth:BT_1915 or bth:BT_1449

Genes: bli:BL01325, bth:BT_2154, bth:BT_1226, cdy:F3K33_18190, btho:Btheta7330_02274, bth:BT_3550, bth:BT_4206, bth:BT_1915, bth:BT_1449, bth:BT_1555, bth:BT_4188, bth:BT_3771, vai:BU251_05405, drc:G0Q07_19920, pob:LPB03_14960, dwd:DSCW_59070, acac:EYQ97_10910, btho:Btheta7330_00968, bth:BT_3358, bth:BT_0789